Reactions with no subsystem in an organism or community that the file does not name (part 3 of 3)
Subsystem of Lactobacillus_SEED_model (zimmmermann-kogadeeva-group/GEMsembler), a genome-scale metabolic model of an organism or community that the file does not name. It holds 352 reactions and 273 genes.

243. aldehyde dehydrogenase (glyoxylate, NAD)
   H2O + NAD + Glyoxalate <=> NADH + 2 H+ + Oxalate  (cytosol_0)
   Genes: WP_011100858.1

244. isohexadecanoyl-Diacylglycerol kinase, EC 2.7.1.107
   ATP + 1,2-Diisohexadecanoyl-sn-glycerol <=> ADP + 1,2-diisohexadecanoyl-sn-glycerol 3-phosphate  (cytosol_0)
   Genes: WP_011101609.1

245. isohexadecanoyl-phosphatidate cytidylyltransferase, EC 2.7.7.41
   CTP + 1,2-diisohexadecanoyl-sn-glycerol 3-phosphate <=> PPi + H+ + CDP-1,2-diisohexadecanoylglycerol  (cytosol_0)
   Genes: WP_003640734.1

246. Lysophospholipase L2 (2-acylglycerophosphoglycerol, n-C14:1), EC 3.1.1.5
   H2O + 2-Acyl-sn-glycero-3-phosphoglycerol tetradec-7-enoyl => H+ + Glycerophosphoglycerol + tetradecenoate  (cytosol_0)
   Genes: WP_011101364.1 or WP_011101978.1

247. Maltodextrin glucosidase (dextrin)
   5 H2O + Dextrin => 6 D-Glucose  (cytosol_0)
   Genes: WP_003641787.1 or WP_003641784.1 or WP_011102265.1 or WP_003641769.1

248. UDPglucosamine 4-epimerase, EC 5.1.3.16
   UDP-glucosamine <=> UDP-galactosamine  (cytosol_0)
   Genes: WP_003643943.1 or WP_011101301.1 or WP_003640785.1 or WP_011102181.1

249. Arbutin 6-phosphate glucohydrolase, EC 3.2.1.86
   H2O + Arbutin-6P <=> D-glucose-6-phosphate + Quinol  (cytosol_0)
   Genes: WP_003642889.1 or WP_003642002.1 or WP_011102204.1 or WP_011102004.1 or WP_011101391.1 or WP_011102196.1 or WP_011101914.1 or WP_003642374.1 or WP_011101199.1 or WP_003642544.1

250. trehalose 6-phosphate:phosphate b-D-glucosyltransferase, EC 2.4.1.216
   Phosphate + Trehalose 6-phosphate <=> D-glucose-6-phosphate + beta-D-Glucose 1-phosphate  (cytosol_0)
   Genes: WP_011100855.1

251. 6 phospho beta glucosidase
   H2O + Salicin-6P => D-glucose-6-phosphate + Saligenin  (cytosol_0)
   Genes: WP_011101914.1 or WP_011102196.1 or WP_003642544.1 or WP_011101199.1 or WP_003642374.1 or WP_011102004.1 or WP_011102204.1 or WP_003642002.1 or WP_003642889.1 or WP_011101391.1

252. citrate oxaloacetate lyase forming acetate from the pro S carboxymethyl group of citrate, EC 4.1.3.6
   Citrate <=> Acetate + Oxaloacetate  (cytosol_0)
   Genes: WP_003644111.1 or WP_011101259.1 or WP_003641303.1

253. 4-Methylumbelliferyl-acetate acylhydrolase, EC 3.1.1.56
   H2O + 4-Methylumbelliferyl acetate <=> Acetate + H+ + Hymecromone  (cytosol_0)
   Genes: WP_011101871.1

254. ATP:erythritol 4-phosphotransferase, EC 2.7.1.27
   ATP + Phycite <=> ADP + D-Erythritol 4-phosphate  (cytosol_0)
   Genes: WP_003643773.1 or WP_011101174.1

255. 3-Oxooctodecanoyl-ACP:malonyl-[acyl-carrier-protein] C-acyltransferase (decarboxylating), EC 2.3.1.0
   hexadecanoyl-acp + Malonyl-acyl-carrierprotein- => CO2 + ACP + 3-Oxooctodecanoyl-ACP  (cytosol_0)
   Genes: (WP_011101499.1 or WP_003640915.1) and WP_003644335.1

256. rxn04132
   H2O + 5-Hydroxyisourate => CO2 + H+ + (R)-Allantoin  (cytosol_0)
   Genes: unknown gene

257. ATP:viomycin O-phosphotransferase, EC 2.7.1.103
   ATP + Viomycin <=> ADP + H+ + O-Phosphoviomycin  (cytosol_0)
   Genes: WP_011101609.1

258. anteisopentadecanoyl-Diacylglycerol kinase, EC 2.7.1.107
   ATP + 1,2-Dianteisopentadecanoyl-sn-glycerol <=> ADP + 1,2-dianteisopentadecanoyl-sn-glycerol 3-phosphate  (cytosol_0)
   Genes: WP_011101609.1

259. anteisopentadecanoyl-phosphatidate cytidylyltransferase, EC 2.7.7.41
   CTP + 1,2-dianteisopentadecanoyl-sn-glycerol 3-phosphate <=> PPi + H+ + CDP-1,2-dianteisopentadecanoylglycerol  (cytosol_0)
   Genes: WP_003640734.1

260. Se-Adenosylselenohomocysteine hydrolase, EC 3.3.1.1
   H2O + Se-Adenosylselenohomocysteine <=> Adenosine + Selenohomocysteine  (cytosol_0)
   Genes: WP_011101493.1

261. L-Serine hydro-lyase (adding homocysteine), EC 4.2.1.22
   L-Serine + Selenohomocysteine <=> H2O + Selenocystathionine  (cytosol_0)
   Genes: WP_003641836.1

262. anteisopentadecanoyl-lipoteichoic acid synthesis (n=24), linked, unsubstituted, EC 2.7.8.12
   24 CDPglycerol + Diglucosyl-1,2 dianteisopentadecanoylglycerol <=> 24 CMP + 24 H+ + Anteisopentadecanoyllipoteichoic acid (n=24), linked, unsubstituted  (cytosol_0)
   Genes: WP_011100945.1

263. anteisopentadecanoyl-lipoteichoic acid synthesis (n=24), linked, glucose substituted, EC 2.4.1.52
   24 UDP-glucose + Anteisopentadecanoyllipoteichoic acid (n=24), linked, unsubstituted <=> 24 UDP + Anteisopentadecanoyllipoteichoic acid (n=24), linked, glucose substituted  (cytosol_0)
   Genes: WP_011101347.1 or WP_011101344.1 or WP_003642762.1 or WP_011101933.1 or WP_011101348.1 or WP_011101349.1 or WP_003642121.1

264. anteisopentadecanoyl-lipoteichoic acid synthesis (n=24), unlinked, D-alanine substituted
   24 ATP + 24 D-Alanine + Anteisopentadecanoyllipoteichoic acid (n=24), linked, unsubstituted => 24 PPi + 24 AMP + 47 H+ + Anteisopentadecanoyllipoteichoic acid (n=24), linked, D-alanine substituted  (cytosol_0)
   Genes: WP_003640704.1

265. Lysophospholipase L2 (2-acylglycerophosphoethanolamine, n-C14:1), EC 3.1.1.5
   H2O + 2-Acyl-sn-glycero-3-phosphoethanolamine tetradec-7-enoyl => H+ + Glycerophosphoethanolamine + tetradecenoate  (cytosol_0)
   Genes: WP_011101364.1 or WP_011101978.1

266. ATP:protein-L-histidine N(pi)-phosphotransferase, EC 2.7.13.1
   ATP + Protein histidine <=> ADP + H+ + Protein N-pros-phosphohistidine  (cytosol_0)
   Genes: WP_003641803.1 or WP_003645437.1 or WP_003643729.1

267. rxn06750, EC 2.4.99.8
   CMP-N-acetylneuraminate + GM2 <=> CMP + H+ + GD2  (cytosol_0)
   Genes: WP_011101471.1

268. rxn11599, EC 3.5.2.6
   H+ + Benzylpenicilloic acid <=> H2O + Penicillin G  (cytosol_0)
   Genes: WP_011101719.1

269. PPTT, EC 2.5.1.-, 2.5.1.33
   Isopentenyldiphosphate + pendp => PPi + H+ + all-trans-Hexaprenyl diphosphate  (cytosol_0)
   Genes: WP_003641269.1 or WP_003641270.1

270. trans-hexaprenyltranstransferase, EC 2.5.1.-, 2.5.1.30
   Isopentenyldiphosphate + all-trans-Hexaprenyl diphosphate => PPi + H+ + all-trans-Heptaprenyl diphosphate  (cytosol_0)
   Genes: WP_003641269.1 and WP_003641270.1

271. rxn12008, EC 2.5.1.-
   Isopentenyldiphosphate + all-trans-Heptaprenyl diphosphate => H+ + Farnesylfarnesylgeraniol + PPi  (cytosol_0)
   Genes: unknown gene

272. 4-methyl-trans-pent-2-enoyl-ACP:NAD+ oxidoreductase (A-specific), EC 1.3.1.0
   NADH + H+ + 4-methyl-trans-pent-2-enoyl-ACP => NAD + 4-methyl-pentanoyl-ACP  (cytosol_0)
   Genes: WP_003645117.1

273. 4-methyl-pentanoyl-ACP:malonyl-[acyl-carrier-protein] C-acyltransferase (decarboxylating), EC 2.3.1.0
   Malonyl-acyl-carrierprotein- + 4-methyl-pentanoyl-ACP => CO2 + ACP + 6-methyl-3-oxo-heptanoyl-ACP  (cytosol_0)
   Genes: WP_003644335.1 and (WP_003640915.1 or WP_011101499.1)

274. 12-methyl-trans-tridec-2-enoyl-ACP:NAD+ oxidoreductase (A-specific), EC 1.3.1.0
   NADH + H+ + 12-methyl-trans-tridec-2-enoyl-ACP => NAD + 12-methyl-tridecanoyl-ACP  (cytosol_0)
   Genes: WP_003645117.1

275. 12-methyl-tridecanoyl-ACP:malonyl-[acyl-carrier-protein] C-acyltransferase (decarboxylating), EC 2.3.1.0
   Malonyl-acyl-carrierprotein- + 12-methyl-tridecanoyl-ACP => CO2 + ACP + 14-methyl-3-oxo-pentadecanoyl-ACP  (cytosol_0)
   Genes: WP_003644335.1 and (WP_003640915.1 or WP_011101499.1)

276. [Protein]-L-serine epimerase, EC 5.1.1.16
   Protein serine <=> [Protein]-D-serine  (cytosol_0)
   Genes: WP_003644631.1

277. ADP:D-ribose-5-phosphate adenylyltransferase, EC 2.7.7.35
   ADP + ribose-5-phosphate <=> Phosphate + ADPribose  (cytosol_0)
   Genes: WP_003643222.1 or WP_003646390.1

278. isopentadecanoyl-lipoteichoic acid synthesis (n=24), linked, unsubstituted, EC 2.7.8.12
   24 CDPglycerol + Diglucosyl-1,2 diisopentadecanoylglycerol <=> 24 CMP + 24 H+ + Isopentadecanoyllipoteichoic acid (n=24), linked, unsubstituted  (cytosol_0)
   Genes: WP_011100945.1

279. isopentadecanoyl-lipoteichoic acid synthesis (n=24), linked, glucose substituted, EC 2.4.1.52
   24 UDP-glucose + Isopentadecanoyllipoteichoic acid (n=24), linked, unsubstituted <=> 24 UDP + Isopentadecanoyllipoteichoic acid (n=24), linked, glucose substituted  (cytosol_0)
   Genes: WP_003642121.1 or WP_011101349.1 or WP_011101348.1 or WP_011101933.1 or WP_003642762.1 or WP_011101344.1 or WP_011101347.1

280. isopentadecanoyl-lipoteichoic acid synthesis (n=24), unlinked, D-alanine substituted
   24 ATP + 24 D-Alanine + Isopentadecanoyllipoteichoic acid (n=24), linked, unsubstituted => 24 PPi + 24 AMP + 48 H+ + Isopentadecanoyllipoteichoic acid (n=24), linked, D-alanine substituted  (cytosol_0)
   Genes: WP_003640704.1

281. CMP N acetylneuraminate alpha N acetylneuraminyl 2 3 beta D galactoside alpha 2 8 N acetylneuraminyltransferase, EC 2.4.99.8
   CMP-N-acetylneuraminate + alpha-N-Acetylneuraminyl-2,3-beta-D-galactosyl-R <=> CMP + H+ + alpha-N-Acetylneuraminyl-2,8-alpha-N-acetylneuraminyl-2,3-beta-D- galactosyl-R  (cytosol_0)
   Genes: WP_011101471.1

282. Lysophospholipase L1 (2-acylglycerophosphoethanolamine, n-C18:0) (periplasm), EC 3.1.1.5
   H2O + H+ + L-2-Lysophosphatidylethanolamine => Glycerophosphoethanolamine + ocdca  (cytosol_0)
   Genes: WP_011101364.1 or WP_011101978.1

283. S-Methyl-3-phospho-1-thio-D-glycerate phosphohydrolase, EC 3.1.3.14
   H2O + S-Methyl-3-phospho-1-thio-D-glycerate <=> Phosphate + H+ + S-Methyl-1-thio-D-glycerate  (cytosol_0)
   Genes: WP_011101599.1

284. Lysolecithin 2,3-acylmutase, EC 5.4.1.1
   3-Lysolecithin <=> 2-Lysolecithin  (cytosol_0)
   Genes: WP_011101166.1

285. ADP:alpha-D-aldose-1-phosphate adenylyltransferase, EC 2.7.7.36
   ADP + beta-L-Aldose 1-phosphate <=> Phosphate + H+ + ADP-aldose  (cytosol_0)
   Genes: WP_011101379.1

286. Dihydrolipoamide:NAD+ oxidoreductase, EC 1.8.1.4
   NAD + Dihydrolipoamide <=> NADH + H+ + Lipoamide  (cytosol_0)
   Genes: WP_003640822.1

287. Lysophospholipase L2 (2-acylglycerophosphotidate, n-C14:1), EC 3.1.1.5
   H2O + 2-tetradec-7-enoyl-sn-glycerol 3-phosphate => 2 H+ + Glycerol-3-phosphate + tetradecenoate  (cytosol_0)
   Genes: WP_011101364.1 or WP_011101978.1

288. diacylglycerol kinase (n-C12:0), EC 2.7.1.107
   ATP + 1,2-Diacyl-sn-glycerol didodecanoyl <=> ADP + 1,2-didodecanoyl-sn-glycerol 3-phosphate  (cytosol_0)
   Genes: WP_011101609.1

289. CDP-diacylglycerol synthetase (n-C12:0), EC 2.7.7.41
   CTP + 1,2-didodecanoyl-sn-glycerol 3-phosphate <=> PPi + H+ + CDP-1,2-didodecanoylglycerol  (cytosol_0)
   Genes: WP_003640734.1

290. 6 phospho beta D glucosyl 1 4 D glucose 6 phosphoglucohydrolase, EC 3.2.1.86
   H2O + cellobiose 6-phoshate => D-Glucose + D-glucose-6-phosphate  (cytosol_0)
   Genes: (WP_011101914.1 or WP_011102196.1 or WP_003642544.1 or WP_011101199.1 or WP_003642374.1 or WP_011102004.1 or WP_011102204.1 or WP_003642002.1 or WP_003642889.1 or WP_011101391.1) or (WP_011101391.1 or WP_003642002.1 or WP_003642889.1 or WP_011102004.1 or WP_011102204.1 or WP_011101199.1 or WP_003642374.1 or WP_003642544.1 or WP_011102196.1 or WP_011101914.1)

291. 8-methyl-trans-non-2-enoyl-ACP:NAD+ oxidoreductase (A-specific), EC 1.3.1.0
   NADH + H+ + 8-methyl-trans-non-2-enoyl-ACP => NAD + 8-methyl-nonanoyl-ACP  (cytosol_0)
   Genes: WP_003645117.1

292. 8-methyl-nonanoyl-ACP:malonyl-[acyl-carrier-protein] C-acyltransferase (decarboxylating), EC 2.3.1.0
   Malonyl-acyl-carrierprotein- + 8-methyl-nonanoyl-ACP => CO2 + ACP + 10-methyl-3-oxo-undecanoyl-ACP  (cytosol_0)
   Genes: (WP_011101499.1 or WP_003640915.1) and WP_003644335.1

293. myristoyl-lipoteichoic acid synthesis (n=24), linked, unsubstituted, EC 2.7.8.12
   24 CDPglycerol + Diglucosyl-1,2 dimyristoylglycerol <=> 24 CMP + 24 H+ + Myristoyllipoteichoic acid (n=24), linked, unsubstituted  (cytosol_0)
   Genes: WP_011100945.1

294. myristoyl-lipoteichoic acid synthesis (n=24), unlinked, D-alanine substituted
   24 ATP + 24 D-Alanine + Myristoyllipoteichoic acid (n=24), linked, unsubstituted => 24 PPi + 24 AMP + 50 H+ + Myristoyllipoteichoic acid (n=24), linked, D-alanine substituted  (cytosol_0)
   Genes: WP_003640704.1

295. myristoyl-lipoteichoic acid synthesis (n=24), linked, glucose substituted, EC 2.4.1.52
   24 UDP-glucose + Myristoyllipoteichoic acid (n=24), linked, unsubstituted <=> 24 UDP + Myristoyllipoteichoic acid (n=24), linked, glucose substituted  (cytosol_0)
   Genes: WP_011101349.1 or WP_011101933.1 or WP_011101348.1 or WP_003642762.1 or WP_011101344.1 or WP_011101347.1 or WP_003642121.1

296. Undecaprenyl-diphospho-N-acetylmuramoyl-(N-acetylglucosamine)-, EC 6.3.1.2
   ATP + NH3 + Undecaprenyl-diphospho-N-acetylmuramoyl--N-acetylglucosamine-L-ala-D-glu-meso-2-6-diaminopimeloyl-D-ala-D-ala => ADP + Phosphate + H+ + Undecaprenyl-diphospho-N-acetylmuramoyl-(N-acetylglucosamine)-L-alanyl-D-glutaminyl-meso-2,6-diaminopimeloyl-D-alanyl-D-alanine  (cytosol_0)
   Genes: WP_003640333.1

297. CDP-glycerol:poly(glycerophosphate) glycerophosphotransferase, EC 2.7.8.12
   45 CDPglycerol + N-Acetyl-beta-D-mannosaminyl-1,4-N-acetyl-D- glucosaminyldiphosphoundecaprenol <=> 45 CMP + 45 H+ + Prenol-45n teichoic acid  (cytosol_0)
   Genes: WP_011100945.1 and (WP_011100946.1 or WP_011101611.1)

298. Poly(glycerol-phosphate) alpha-glucosyltransferase, EC 2.4.1.52
   45 UDP-glucose + Prenol-45n teichoic acid <=> 45 UDP + Prenol-45n teichoic acid-glucose substituted  (cytosol_0)
   Genes: WP_003642121.1 or WP_011101344.1 or WP_011101347.1 or WP_011101349.1 or WP_011101933.1 or WP_011101348.1 or WP_003642762.1

299. D-alanine-poly(phosphoribitol) ligase, EC 6.1.1.13
   45 ATP + 45 D-Alanine + Prenol-45n teichoic acid => 45 PPi + 45 AMP + 90 H+ + Prenol-45n teichoic acid-alanine substituted  (cytosol_0)
   Genes: WP_003640706.1 and WP_003640707.1 and WP_003640704.1 and unknown gene

300. adenylate kinase (Inorganic triphosphate)
   AMP + Triphosphate <=> ADP + PPi  (cytosol_0)
   Genes: WP_003644093.1

301. rxn04133
   H2O + 5-Hydroxyisourate => CO2 + H+ + Allantoin  (cytosol_0)
   Genes: unknown gene

302. palmitoyl-lipoteichoic acid synthesis (n=24), linked, unsubstituted, EC 2.7.8.12
   24 CDPglycerol + Diglucosyl-1,2 dipalmitoylglycerol <=> 24 CMP + 24 H+ + Palmitoyllipoteichoic acid (n=24), linked, unsubstituted  (cytosol_0)
   Genes: WP_011100945.1

303. palmitoyl-lipoteichoic acid synthesis (n=24), linked, glucose substituted, EC 2.4.1.52
   24 UDP-glucose + Palmitoyllipoteichoic acid (n=24), linked, unsubstituted <=> 24 UDP + Palmitoyllipoteichoic acid (n=24), linked, glucose substituted  (cytosol_0)
   Genes: WP_011101933.1 or WP_003642762.1 or WP_011101348.1 or WP_011101349.1 or WP_011101347.1 or WP_011101344.1 or WP_003642121.1

304. palmitoyl-lipoteichoic acid synthesis (n=24), unlinked, D-alanine substituted
   24 ATP + 24 D-Alanine + Palmitoyllipoteichoic acid (n=24), linked, unsubstituted => 24 PPi + 24 AMP + 48 H+ + Palmitoyllipoteichoic acid (n=24), linked, D-alanine substituted  (cytosol_0)
   Genes: WP_003640704.1

305. Acetamide amidohydrolase, EC 3.5.1.4
   H2O + Acetamide => NH3 + Acetate  (cytosol_0)
   Genes: WP_011101003.1

306. hydrogen peroxide reductase (thioredoxin), EC 1.11.1.-
   H2O2 + trdrd => 2 H2O + trdox  (cytosol_0)
   Genes: WP_003641827.1 or WP_003641528.1 or WP_003643543.1

307. trans-Octodec-2-enoyl-ACP:NAD+ oxidoreductase (A-specific), EC 1.3.1.0
   NADH + H+ + trans-Octodec-2-enoyl-ACP => NAD + Octodecanoyl-ACP  (cytosol_0)
   Genes: WP_003645117.1

308. isotetradecanoyl-Diacylglycerol kinase, EC 2.7.1.107
   ATP + 1,2-Diisotetradecanoyl-sn-glycerol <=> ADP + 1,2-diisotetradecanoyl-sn-glycerol 3-phosphate  (cytosol_0)
   Genes: WP_011101609.1

309. isotetradecanoyl-phosphatidate cytidylyltransferase, EC 2.7.7.41
   CTP + 1,2-diisotetradecanoyl-sn-glycerol 3-phosphate <=> PPi + H+ + CDP-1,2-diisotetradecanoylglycerol  (cytosol_0)
   Genes: WP_003640734.1

310. diacylglycerol kinase (n-C14:0), EC 2.7.1.107
   ATP + 1,2-Diacyl-sn-glycerol ditetradecanoyl <=> ADP + 1,2-ditetradecanoyl-sn-glycerol 3-phosphate  (cytosol_0)
   Genes: WP_011101609.1

311. CDP-diacylglycerol synthetase (n-C14:0), EC 2.7.7.41
   CTP + 1,2-ditetradecanoyl-sn-glycerol 3-phosphate <=> PPi + H+ + CDP-1,2-ditetradecanoylglycerol  (cytosol_0)
   Genes: WP_003640734.1

312. 2 dehydropantoate formaldehyde lyase 3 methyl 2 oxobutanoate forming, EC 2.1.2.11, 4.1.2.12
   2-Dehydropantoate <=> Formaldehyde + 3-Methyl-2-oxobutanoate  (cytosol_0)
   Genes: WP_011101892.1

313. formaldehyde:NAD+ oxidoreductase (mycothiol-formylating), EC 1.2.1.-, 1.2.1.66
   NAD + Formaldehyde + Mycothiol <=> NADH + H+ + S-Formylmycothiol  (cytosol_0)
   Genes: WP_011101830.1 or WP_011101363.1

314. diacylglycerol kinase (n-C16:1), EC 2.7.1.107
   ATP + 1,2-Diacyl-sn-glycerol dihexadec-9-enoyl <=> ADP + 1,2-dihexadec-9-enoyl-sn-glycerol 3-phosphate  (cytosol_0)
   Genes: WP_011101609.1

315. CDP-diacylglycerol synthetase (n-C16:1), EC 2.7.7.41
   CTP + 1,2-dihexadec-9-enoyl-sn-glycerol 3-phosphate <=> PPi + H+ + CDP-1,2-dihexadec-9-enoylglycerol  (cytosol_0)
   Genes: WP_003640734.1

316. rxn11584, EC 3.1.8.1
   H2O + Aryl dialkyl phosphate <=> H+ + Phenol + Dialkyl phosphate  (cytosol_0)
   Genes: WP_011101141.1

317. stearoyl-UDP-glucosyltransferase (monoglucosyl)
   UDP-glucose + 1,2-Diacyl-sn-glycerol dioctadecanoyl => UDP + Monoglucosyl-1,2 distearoylglycerol  (cytosol_0)
   Genes: unknown gene

318. stearoyl-UDP-glucosyltransferase (diglucosyl)
   UDP-glucose + Monoglucosyl-1,2 distearoylglycerol => UDP + Diglucosyl-1,2 distearoylglycerol  (cytosol_0)
   Genes: unknown gene

319. stearoyl-lipoteichoic acid synthesis (n=24), linked, unsubstituted, EC 2.7.8.12
   24 CDPglycerol + Diglucosyl-1,2 distearoylglycerol <=> 24 CMP + 24 H+ + Stearoyllipoteichoic acid (n=24), linked, unsubstituted  (cytosol_0)
   Genes: WP_011100945.1

320. stearoyl-lipoteichoic acid synthesis (n=24), linked, glucose substituted, EC 2.4.1.52
   24 UDP-glucose + Stearoyllipoteichoic acid (n=24), linked, unsubstituted <=> 24 UDP + Stearoyllipoteichoic acid (n=24), linked, glucose substituted  (cytosol_0)
   Genes: WP_011101344.1 or WP_011101347.1 or WP_011101349.1 or WP_011101933.1 or WP_003642762.1 or WP_011101348.1 or WP_003642121.1

321. stearoyl-lipoteichoic acid synthesis (n=24), unlinked, D-alanine substituted
   24 ATP + 24 D-Alanine + Stearoyllipoteichoic acid (n=24), linked, unsubstituted => 24 PPi + 24 AMP + 48 H+ + Stearoyllipoteichoic acid (n=24), linked, D-alanine substituted  (cytosol_0)
   Genes: WP_003640704.1

322. stearoyl-lipoteichoic acid synthesis (n=24), linked, N-acetylglucosamine substituted, EC 2.7.8.-
   Stearoyllipoteichoic acid (n=24), linked, unsubstituted + 24 UDP-N-acetylglucosamine => 24 UDP + Stearoyllipoteichoic acid (n=24), linked, N-acetyl-D-glucosamine  (cytosol_0)
   Genes: unknown gene

323. anteisoheptadecanoyl-UDP-glucosyltransferase (monoglucosyl)
   1,2-Dianteisoheptadecanoyl-sn-glycerol + UDP-glucose => UDP + Monoglucosyl-1,2 dianteisoheptadecanoylglycerol  (cytosol_0)
   Genes: unknown gene

324. anteisoheptadecanoyl-UDP-glucosyltransferase (diglucosyl)
   Monoglucosyl-1,2 dianteisoheptadecanoylglycerol + UDP-glucose => UDP + Diglucosyl-1,2 dianteisoheptadecanoylglycerol  (cytosol_0)
   Genes: unknown gene

325. anteisoheptadecanoyl-lipoteichoic acid synthesis (n=24), linked, unsubstituted, EC 2.7.8.12
   24 CDPglycerol + Diglucosyl-1,2 dianteisoheptadecanoylglycerol <=> 24 CMP + 24 H+ + Anteisoheptadecanoyllipoteichoic acid (n=24), linked, unsubstituted  (cytosol_0)
   Genes: WP_011100945.1

326. anteisoheptadecanoyl-lipoteichoic acid synthesis (n=24), linked, glucose substituted, EC 2.4.1.52
   24 UDP-glucose + Anteisoheptadecanoyllipoteichoic acid (n=24), linked, unsubstituted <=> 24 UDP + Anteisoheptadecanoyllipoteichoic acid (n=24), linked, glucose substituted  (cytosol_0)
   Genes: WP_011101933.1 or WP_003642762.1 or WP_011101348.1 or WP_011101349.1 or WP_011101347.1 or WP_011101344.1 or WP_003642121.1

327. anteisoheptadecanoyl-lipoteichoic acid synthesis (n=24), unlinked, D-alanine substituted
   24 ATP + 24 D-Alanine + Anteisoheptadecanoyllipoteichoic acid (n=24), linked, unsubstituted => 24 PPi + 24 AMP + 48 H+ + Anteisoheptadecanoyllipoteichoic acid (n=24), linked, D-alanine substituted  (cytosol_0)
   Genes: WP_003640704.1

328. anteisoheptadecanoyl-lipoteichoic acid synthesis (n=24), linked, N-acetylglucosamine substituted, EC 2.7.8.-
   Anteisoheptadecanoyllipoteichoic acid (n=24), linked, unsubstituted + 24 UDP-N-acetylglucosamine => Anteisoheptadecanoyllipoteichoic acid (n=24), linked, N-acetyl-D-glucosamine + 24 UDP  (cytosol_0)
   Genes: unknown gene

329. isoheptadecanoyl-UDP-glucosyltransferase (monoglucosyl)
   UDP-glucose + 1,2-Diisoheptadecanoyl-sn-glycerol => UDP + Monoglucosyl-1,2 diisoheptadecanoylglycerol  (cytosol_0)
   Genes: unknown gene

330. isoheptadecanoyl-UDP-glucosyltransferase (diglucosyl)
   UDP-glucose + Monoglucosyl-1,2 diisoheptadecanoylglycerol => Diglucosyl-1,2 diisoheptadecanoylglycerol + UDP  (cytosol_0)
   Genes: unknown gene

331. isoheptadecanoyl-lipoteichoic acid synthesis (n=24), linked, unsubstituted, EC 2.7.8.12
   24 CDPglycerol + Diglucosyl-1,2 diisoheptadecanoylglycerol <=> 24 CMP + 24 H+ + Isoheptadecanoyllipoteichoic acid (n=24), linked, unsubstituted  (cytosol_0)
   Genes: WP_011100945.1

332. isoheptadecanoyl-lipoteichoic acid synthesis (n=24), linked, glucose substituted, EC 2.4.1.52
   24 UDP-glucose + Isoheptadecanoyllipoteichoic acid (n=24), linked, unsubstituted <=> 24 UDP + Isoheptadecanoyllipoteichoic acid (n=24), linked, glucose substituted  (cytosol_0)
   Genes: WP_003642121.1 or WP_011101349.1 or WP_011101933.1 or WP_011101348.1 or WP_003642762.1 or WP_011101344.1 or WP_011101347.1

333. isoheptadecanoyl-lipoteichoic acid synthesis (n=24), unlinked, D-alanine substituted
   24 ATP + 24 D-Alanine + Isoheptadecanoyllipoteichoic acid (n=24), linked, unsubstituted => 24 PPi + 24 AMP + 48 H+ + Isoheptadecanoyllipoteichoic acid (n=24), linked, D-alanine substituted  (cytosol_0)
   Genes: WP_003640704.1

334. isoheptadecanoyl-lipoteichoic acid synthesis (n=24), linked, N-acetylglucosamine substituted, EC 2.7.8.-
   24 UDP-N-acetylglucosamine + Isoheptadecanoyllipoteichoic acid (n=24), linked, unsubstituted => Isoheptadecanoyllipoteichoic acid (n=24), linked, N-acetyl-D-glucosamine + 24 UDP  (cytosol_0)
   Genes: unknown gene

335. TECA4S
   H2O + 30 UDP-glucose + 30 UDP-N-acetyl-D-galactosamine => 30 H+ + tcam + 30 UDP + 30 UMP  (cytosol_0)
   Genes: unknown gene

336. 2-octaprenyl-6-methoxyphenol hydroxylase
   O2 + 2-Octaprenyl-6-methoxyphenol => H2O + 2-Octaprenyl-6-methoxy-1,4-benzoquinone  (cytosol_0)
   Genes: unknown gene

337. 2-octaprenylphenol hydroxylase
   O2 + 2 2-Octaprenylphenol => 2 2-Octaprenyl-6-hydroxyphenol  (cytosol_0)
   Genes: unknown gene

338. Methyltransferase, EC 2.1.1.-
   S-Adenosyl-L-methionine + Tetrahydropteroyltri-L-glutamate => S-Adenosyl-homocysteine + H+ + 5-Methyltetrahydropteroyltri-L-glutamate  (cytosol_0)
   Genes: WP_003640567.1 or WP_011101377.1

339. S Adenosyl L methionine unsaturated phospholipid methyltransferase methenylating, EC 2.1.1.16
   S-Adenosyl-L-methionine + Phospholipid olefinic fatty acid <=> S-Adenosyl-homocysteine + H+ + Phospholipid methylene fatty acid  (cytosol_0)
   Genes: WP_011102162.1

340. S-adenosylmethione:2-demthylmenaquinone methyltransferase (menaquinone 7)
   H+ + Menaquinone 7 + S-Adenosyl-homocysteine => S-Adenosyl-L-methionine + 2dmmq7  (cytosol_0)
   Genes: unknown gene

341. S-adenosylmethione:2-demethylmenaquinone methyltransferase
   S-Adenosyl-L-methionine + 2-Demethylmenaquinone 8 => Menaquinone 8 + H+ + S-Adenosyl-homocysteine  (cytosol_0)
   Genes: unknown gene

342. NADH dehydrogenase (menaquinone-8 & 0 protons), EC 1.6.5.3
   NADH + H+ + Menaquinone 8 => NAD + Menaquinol 8  (cytosol_0)
   Genes: WP_011100962.1

343. fumarate reductase, EC 1.3.99.1
   Fumarate + Menaquinol 8 <=> Succinate + Menaquinone 8  (cytosol_0)
   Genes: WP_011102053.1 and unknown genes

344. fumarate reductase, EC 1.3.99.1
   Fumarate + 2-Demethylmenaquinol 8 <=> Succinate + 2-Demethylmenaquinone 8  (cytosol_0)
   Genes: unknown genes and WP_011102053.1 and unknown genes

345. quinone reductase, EC 1.6.5.2, 1.6.5.3
   NADH + H+ + 2-Demethylmenaquinone 8 => NAD + 2-Demethylmenaquinol 8  (cytosol_0)
   Genes: WP_011100962.1

346. L-Lactate dehydrogenase (menaquinone), EC 1.1.2.3
   L-Lactate + Menaquinone 8 => Pyruvate + Menaquinol 8  (cytosol_0)
   Genes: WP_011100973.1 or WP_003644108.1 or WP_003641455.1 or WP_003642078.1 or WP_011101670.1 or WP_003644197.1

347. 1 4 dihydroxy 2 naphthoate octaprenyltransferase
   2dmmq7 + H+ + CO2 + NADH + PPi => 1-4-Dihydroxy-2-naphthoate + all-trans-Heptaprenyl diphosphate + NAD  (cytosol_0)
   Genes: unknown gene

348. ADP:alpha-D-aldose-1-phosphate adenylyltransferase, EC 2.7.7.36
   ADP + Glucose-1-phosphate <=> Phosphate + ADPglucose  (cytosol_0)
   Genes: WP_011101379.1

349. glycogen synthase (ADPGlc), EC 2.4.1.21
   ADPglucose + glycogen(n-1) <=> ADP + Glycogen  (cytosol_0)
   Genes: WP_011100853.1

350. 1 4 alpha glucan branching enzyme
   Phosphate + Glycogen <=> Glucose-1-phosphate + glycogen(n-1)  (cytosol_0)
   Genes: WP_003643612.1

351. biotin-carboxyl-carrier-protein:carbon-dioxide ligase (ADP-forming), EC 6.3.4.14
   ATP + H2CO3 + Holo-[carboxylase] <=> ADP + Phosphate + H+ + Carboxybiotin-carboxyl-carrier protein  (cytosol_0)
   Genes: (WP_011101068.1 or WP_011101502.1) and unknown gene and (WP_003640414.1 or WP_003640916.1 or WP_003641936.1) and (WP_003644005.1 or WP_011100966.1)

352. Acetyl-CoA:carbon-dioxide ligase (ADP-forming), EC 6.4.1.2
   Acetyl-CoA + Carboxybiotin-carboxyl-carrier protein => Malonyl-CoA + Holo-[carboxylase]  (cytosol_0)
   Genes: (WP_003640919.1 or WP_003645118.1) and (WP_011101069.1 or WP_003645119.1)